iCBI676_SEED_model (TrinhLab/ctherm-gem): Amino Acid Metabolism
Organism: an organism or community that the file does not name
4 reactions and 6 genes.
The model file names no subsystems; reactions are grouped by the subsystem or pathway that their identifiers have in BiGG, VMH, KEGG or MetaCyc, so a group may be only a fragment of its pathway.

- Citraconate + H2O => D-erythro-3-Methylmalate in the cytosol_0. R03898 (EC 4.2.1.35), encoded by CLO1313_RS14655_CDS_1 or CLO1313_RS14650_CDS_1.
- Acetyl-CoA + Pyruvate + H2O => H+ + Citramalate + CoA in the cytosol_0. CustomReaction, encoded by CLO1313_RS04395_CDS_1 or CLO1313_RS00545_CDS_1.
- 2-Oxoglutarate + LL-2,6-Diaminopimelate => H+ + L-Glutamate + H2O + tetrahydrodipicolinate in the cytosol_0. LL 2 6 diaminoheptanedioate 2 oxoglutarate aminotransferase (EC 2.6.1.83), encoded by CLO1313_RS03360_CDS_1.
- L-Glutamate + N-Acetylornithine => N-Acetyl-L-glutamate + Ornithine in the cytosol_0. N2 Acetyl L ornithine L glutamate N acetyltransferase (EC 2.3.1.35), encoded by CLO1313_RS10900_CDS_1.